Streptomycin biosynthesis in Treponema putidum
Subsystem of KBase model GCF_000755145.1, a genome-scale metabolic model of Treponema putidum. It holds 5 reactions and 3 genes.
The model file names no subsystems; reactions are grouped by the subsystem or pathway that their identifiers have in BiGG, VMH, KEGG or MetaCyc, so a group may be only a fragment of its pathway.

1. dTTP:alpha-D-glucose-1-phosphate thymidylyltransferase (rxn01675_c0), EC 2.7.7.24
   Glucose-1-phosphate + TTP <-> PPi + dTDPglucose  (cytosol)
   Genes: JO40_RS09485

2. dTDPglucose 4,6-hydro-lyase (rxn01997_c0), EC 4.2.1.46
   dTDPglucose -> H2O + dTDP-4-oxo-6-deoxy-D-glucose  (cytosol)
   Genes: JO40_RS09490

3. dTDP-4-dehydro-6-deoxy-D-glucose 3,5-epimerase (rxn02000_c0), EC 5.1.3.13
   dTDP-4-oxo-6-deoxy-D-glucose -> dTDP-4-oxo-L-rhamnose  (cytosol)

4. dTDP-6-deoxy-L-mannose:NADP+ 4-oxidoreductase (rxn02003_c0), EC 1.1.1.133
   NADPH + H+ + dTDP-4-oxo-L-rhamnose -> NADP + dTDP-rhamnose  (cytosol)

5. ATP:D-glucose 6-phosphotransferase (rxn00216_c0), EC 2.7.1.1, 2.7.1.2
   ATP + D-Glucose <-> ADP + H+ + D-glucose-6-phosphate  (cytosol)
   Genes: JO40_RS00245

Genes: JO40_RS09490, JO40_RS09485, JO40_RS00245